# Sulfur cycle - Blastococcus brunescens
KEGG pathway bbrg01320
Organism: Blastococcus brunescens (Prokaryotes > Bacteria > Actinomycetota > Blastococcus)
Projected from a reference pathway through KEGG orthologs, so not all of it need apply to this organism.
Class: Pathway map

Assimilatory sulfate reduction, sulfate => H2S (module M00176, complete in this genome):
(1) Sulfate => Adenylyl sulfate. ATP + Sulfate <=> Diphosphate + Adenylyl sulfate (R00529, EC 2.7.7.4). Catalysed by sulfate adenylyltransferase subunit 2: cysD (U6N30_00180), cysD (U6N30_26255); sulfate adenylyltransferase: cysC (U6N30_00130).
(2) Adenylyl sulfate => 3'-Phosphoadenylyl sulfate. Reaction R00509. No gene is listed for this step.
(3) 3'-Phosphoadenylyl sulfate => Sulfite. Thioredoxin + 3'-Phosphoadenylyl sulfate <=> Thioredoxin disulfide + Sulfite + Adenosine 3',5'-bisphosphate (R02021, EC 1.8.4.8). Catalysed by phosphoadenosine phosphosulfate reductase: U6N30_03995.
(4) Sulfite => Hydrogen sulfide. Hydrogen sulfide + 6 Oxidized ferredoxin + 3 H2O <=> Sulfite + 6 Reduced ferredoxin + 6 H+ (R00859, EC 1.8.7.1). Catalysed by sulfite reductase (ferredoxin): U6N30_04005.

Modules complete in this genome:
* Assimilatory sulfate reduction, sulfate => H2S (M00176)
